AGORA2 Escherichia coli BW25113: Glycolysis/gluconeogenesis
Organism: Escherichia coli BW25113
33 reactions and 40 genes.

reaction | equation | compartment | EC | gene rule | PMID
6PHBG: 6-phospho-beta-glucosidase | H2O + Salicin 6-phosphate => 2-(Hydroxymethyl)phenol + D-Glucose 6-phosphate | cytosol | 3.2.1.86 | BW25113_RS19345 or BW25113_RS15085 | -
G6PI: alpha-D-Glucose 6-phosphate ketol-isomerase | D-Glucose 6-phosphate <=> beta-D-glucose 6-phosphate | cytosol | 5.3.1.9 | BW25113_RS20880 | -
G6PI3: beta-D-Glucose 6-phosphate ketol-isomerase | beta-D-glucose 6-phosphate <=> D-Fructose 6-phosphate | cytosol | 5.3.1.9 | BW25113_RS20880 | -
PFK: Phosphofructokinase | ATP + D-Fructose 6-phosphate => ADP + D-Fructose 1,6-bisphosphate + H+ | cytosol | 2.7.1.11 | BW25113_RS09015 or BW25113_RS20320 | -
FBA: Fructose-Bisphosphate Aldolase | D-Fructose 1,6-bisphosphate <=> Dihydroxyacetone phosphate + Glyceraldehyde 3-phosphate | cytosol | 4.1.2.13 | BW25113_RS15200 or BW25113_RS10940 | -
TPI: Triose-Phosphate Isomerase | Dihydroxyacetone phosphate <=> Glyceraldehyde 3-phosphate | cytosol | 5.3.1.1 | BW25113_RS20335 | -
GAPD: Glyceraldehyde-3-Phosphate Dehydrogenase | Glyceraldehyde 3-phosphate + NAD+ + phosphate <=> 3-Phospho-D-glyceroyl phosphate + H+ + NADH | cytosol | 1.2.1.12, 1.2.1.59 | BW25113_RS07435 or BW25113_RS09310 | -
ACYP: Acylphosphatase | 3-Phospho-D-glyceroyl phosphate + H2O => 3-Phospho-D-glycerate + H+ + phosphate | cytosol | 3.6.1.7 | BW25113_RS05025 | -
PGK: Phosphoglycerate Kinase | 3-Phospho-D-glycerate + ATP <=> 3-Phospho-D-glyceroyl phosphate + ADP | cytosol | 2.7.2.3 | BW25113_RS15205 | -
PGM: Phosphoglycerate Mutase | D-Glycerate 2-phosphate <=> 3-Phospho-D-glycerate | cytosol | 5.4.2.1, 5.4.2.11, 5.4.2.12 | (BW25113_RS22895 or BW25113_RS03920) or BW25113_RS18760 | -
FBP: Fructose-Bisphosphatase | D-Fructose 1,6-bisphosphate + H2O => D-Fructose 6-phosphate + phosphate | cytosol | 3.1.3.11 | (BW25113_RS20365 or BW25113_RS15225) or BW25113_RS21980 | -
PGI: Glucose-6-Phosphate Isomerase | D-Glucose 6-phosphate <=> D-Fructose 6-phosphate | cytosol | 5.3.1.9 | BW25113_RS20880 | -
PGMT2: phosphoglucomutase | beta D-Glucose 1-phosphate <=> beta-D-glucose 6-phosphate | cytosol | 5.4.2.2 | BW25113_RS06900 | -
PGMT: Phosphoglucomutase | D-Glucose 1-phosphate <=> D-Glucose 6-phosphate | cytosol | 5.4.2.2, 5.4.2.5, 5.4.2.8 | BW25113_RS03555 | -
6PHBG2: Salicin 6 phosphate glucohydrolase | H2O + Salicin 6-phosphate => 2-(Hydroxymethyl)phenol + beta-D-glucose 6-phosphate | cytosol | 3.2.1.86 | BW25113_RS14135 or (BW25113_RS15085 or BW25113_RS19345) | -
AB6PGH: Arbutin 6-phosphate glucohydrolase | Arbutin 6-phosphate + H2O => D-Glucose 6-phosphate + Hydroquinone | cytosol | 3.2.1.86 | BW25113_RS19345 or BW25113_RS15085 | -
AB6PGH2: Arbutin 6-phosphate glucohydrolase | Arbutin 6-phosphate + H2O => beta-D-glucose 6-phosphate + Hydroquinone | cytosol | 3.2.1.86 | BW25113_RS14135 or (BW25113_RS15085 or BW25113_RS19345) | -
ACS: Acetyl Coenzyme A Synthetase | Acetate + ATP + CoA => Acetyl-CoA + AMP + Diphosphate | cytosol | 6.2.1.1 | BW25113_RS21130 | -
PDHbr: pyruvate dehydrogenase (dihydrolipoamide) reversible | S-Acetyldihydrolipoamide + CoA <=> Acetyl-CoA + dihydrolipoamide | cytosol | 2.3.1.12 | BW25113_RS00575 | -
PDHc: pyruvate dehydrogenase (dihydrolipoamide dehydrogenase) | dihydrolipoamide + NAD+ => H+ + lipoamide + NADH | cytosol | 1.8.1.4 | BW25113_RS00580 or BW25113_RS00580 or BW25113_RS01565 | -
ALCD2x: alcohol dehydrogenase (ethanol) | Ethanol + NAD+ <=> Acetaldehyde + H+ + NADH | cytosol | 1.1.1.1, 1.1.1.71 | BW25113_RS06470 or BW25113_RS01675 or BW25113_RS18635 or BW25113_RS22160 or BW25113_RS07750 | -
BGLA1: 6-phospho-beta-glucosidase | 6-Phospho-beta-D-glucosyl-(1,4)-D-glucose + H2O => D-Glucose 6-phosphate + D-glucose | cytosol | 3.2.1.86 | BW25113_RS15085 or BW25113_RS19345 | -
GALM1r: aldose 1-epimerase (glucose), reversible | beta D-glucose <=> D-glucose | cytosol | 5.1.3.3 | BW25113_RS03925 | -
HEX1: Hexokinase (D-Glucose:ATP) | ATP + D-glucose => ADP + D-Glucose 6-phosphate + H+ | cytosol | 2.7.1.1, 2.7.1.2 | BW25113_RS12460 | -
ENO: Enolase | D-Glycerate 2-phosphate <=> H2O + Phosphoenolpyruvate | cytosol | 4.2.1.11 | BW25113_RS14455 | -
PYK: Pyruvate Kinase | ADP + H+ + Phosphoenolpyruvate => ATP + Pyruvate | cytosol | 2.7.1.40 | BW25113_RS09725 or BW25113_RS08770 | -
LDH_L: L-Lactate Dehydrogenase | L-lactate + NAD+ <=> H+ + NADH + Pyruvate | cytosol | 1.1.1.27 | BW25113_RS18725 | -
PPS: phosphoenolpyruvate synthase | ATP + H2O + Pyruvate => AMP + 2 H+ + Phosphoenolpyruvate + phosphate | cytosol | 2.7.9.2 | BW25113_RS08905 | -
FRUK: fructose-1-phosphate kinase | ATP + D-Fructose 1-phosphate => ADP + D-Fructose 1,6-bisphosphate + H+ | cytosol | 2.7.1.56 | unknown gene and BW25113_RS11315 | -
G1PPi: Glucose-1-phosphatase, irreversible | D-Glucose 1-phosphate + H2O => D-glucose + phosphate | cytosol | - | BW25113_RS05210 | -
GLGC: glucose-1-phosphate adenylyltransferase | ATP + D-Glucose 1-phosphate + H+ => ADP alpha-D-glucoside(2-) + Diphosphate | cytosol | 2.7.7.27 | BW25113_RS17765 and unknown gene | -
HEXb: ATPD-glucose 6-phosphotransferase | ATP + beta D-glucose => ADP + beta-D-glucose 6-phosphate + H+ | cytosol | 2.7.1.1 | BW25113_RS12460 | -
PFK_2: Phosphofructokinase | ATP + D-Tagatose 6-phosphate => ADP + H+ + D-Tagatose 1,6-biphosphate | cytosol | 2.7.1.11 | (BW25113_RS11315 and unknown gene) or BW25113_RS20320 | -

Genes: BW25113_RS19345, BW25113_RS15085, BW25113_RS14135, BW25113_RS21130, BW25113_RS05025, BW25113_RS06470, BW25113_RS01675, BW25113_RS18635, BW25113_RS22160, BW25113_RS07750, BW25113_RS14455, BW25113_RS15200, BW25113_RS10940, BW25113_RS20365, BW25113_RS15225, BW25113_RS21980, BW25113_RS11315, BW25113_RS05210, BW25113_RS20880, BW25113_RS03925, BW25113_RS07435, BW25113_RS09310, BW25113_RS17765, BW25113_RS12460, BW25113_RS18725, BW25113_RS00575, BW25113_RS00580, BW25113_RS01565, BW25113_RS09015, BW25113_RS20320, BW25113_RS15205, BW25113_RS22895, BW25113_RS03920, BW25113_RS18760, BW25113_RS03555, BW25113_RS06900, BW25113_RS08905, BW25113_RS09725, BW25113_RS08770, BW25113_RS20335